One subsystem of AGORA2 Escherichia coli KTE87, a genome-scale metabolic model of Escherichia coli KTE87, version 2.01: 3 reactions and 9 genes.

reaction | equation | compartment | EC | gene rule | PMID
Superoxide Dismutase | 2 H+ + 2 superoxide -> Hydrogen peroxide + O2 | cytosol | 1.15.1.1 | A1W7_RS01520 or (WP_000007283.1 or A1W7_RS13830) or A1W7_RS13880 or WP_001298528.1 | -
hydrogen peroxide reductase (thioredoxin) | Hydrogen peroxide + Reduced thioredoxin -> 2 H2O + Oxidized thioredoxin | cytosol | 1.11.1.7 | WP_001267176.1 or A1W7_RS02265 | -
Hydrogen-Peroxide:Hydrogen-Peroxide Oxidoreductase Ec:1.11.1.6 | 2 Hydrogen peroxide -> 2 H2O + O2 | cytosol | 1.11.1.6 | (A1W7_RS13465 or A1W7_RS01330) or (A1W7_RS13465 or A1W7_RS01330) | -

Subsystem: ROS detoxification